Tropane, piperidine and pyridine alkaloid biosynthesis in Listeria monocytogenes SLCC2479
Subsystem of Path2Models BMID000000142159, a genome-scale metabolic model of Listeria monocytogenes SLCC2479. It holds 2 reactions and 2 genes.
The model assigns no subsystems; reactions are grouped by the KEGG pathway of their KEGG reaction, so a group may be only a fragment of its pathway. Arrows are two-way because the pipeline did not curate directions.

reaction | equation | compartment | EC | gene rule | PMID
MNXR32168_i: L-Phenylalanine:2-oxoglutarate aminotransferase | 2-oxoglutarate + L-phenylalanine ⇌ keto-phenylpyruvate + L-glutamate | intracellular | 2.6.1.1, 2.6.1.24, 2.6.1.42, 2.6.1.5, 2.6.1.57, 2.6.1.58, 2.6.1.60, 2.6.1.7, 2.6.1.9 | LMOSLCC2479_1988 or LMOSLCC2479_1960 | -
MNXR8072_i: L-phenylalanine:pyruvate aminotransferase | pyruvate + L-phenylalanine ⇌ keto-phenylpyruvate + L-alanine zwitterion | intracellular | 2.6.1.58 | LMOSLCC2479_1960 or LMOSLCC2479_1988 | -